Gut microbiome atlas model msp_0387: Porphyrin and chlorophyll metabolism
Organism: Firmicutes bacterium CAG:882 (metagenomic species pangenome msp_0387)
14 reactions.
The model file names no subsystems; reactions are grouped by the subsystem or pathway that their identifiers have in BiGG, VMH, KEGG or MetaCyc, so a group may be only a fragment of its pathway.

reaction | equation | compartment | EC | gene rule | PMID
rxn00029: 5-Aminolevulinate hydro-lyase(adding 5-aminolevulinate and | 2 5-Aminolevulinate => 2 H2O + H+ + Porphobilinogen | cytosol | 4.2.1.24 | - | -
rxn00060: Porphobilinogen ammonia-lyase (polymerizing) | H2O + 4 Porphobilinogen => 4 NH3 + Hydroxymethylbilane | cytosol | 2.5.1.61, 4.3.1.8 | - | -
rxn02264: Hydroxymethylbilane hydro-lyase(cyclizing) | Hydroxymethylbilane <=> H2O + UroporphyrinogenIII | cytosol | 4.2.1.75 | - | -
rxn02288: Uroporphyrinogen-III carboxy-lyase | 4 H+ + UroporphyrinogenIII <=> 4 CO2 + CoproporphyrinogenIII | cytosol | 4.1.1.37 | - | -
rxn04704: coproporphyrinogen-III:S-adenosyl-L-methionine | 2 S-Adenosyl-L-methionine + CoproporphyrinogenIII <=> 2 CO2 + 2 L-Methionine + ProtoporphyrinogenIX + 2 5'-Deoxyadenosine | cytosol | 1.3.99.22 | - | -
rxn00224: Protoporphyrin ferro-lyase | Protoporphyrin + Fe2+ => Heme + 2 H+ | cytosol | 4.99.1.1 | - | -
rxn01629: (S)-4-Amino-5-oxopentanoate 4,5-aminomutase | 5-Aminolevulinate <=> L-Glutamate1-semialdehyde | cytosol | 5.4.3.8 | - | -
rxn06591: L-glutamate-semialdehyde: NADP+ | NADPH + H+ + L-Glutamyl-tRNA-Glu <=> NADP + L-Glutamate1-semialdehyde + tRNA-Glu | cytosol | 1.2.1.70 | - | -
rxn06937: L-Glutamate:tRNA(Glu) ligase (AMP-forming) | ATP + L-Glutamate + H+ + tRNA-Glu => PPi + AMP + L-Glutamyl-tRNA-Glu | cytosol | 6.1.1.17, 6.1.1.24 | - | -
rxn03384: Uroporphyrinogen I carboxy-lyase | 4 H+ + UroporphyrinogenI <=> 4 CO2 + CoproporphyrinogenI | cytosol | 4.1.1.37 | - | -
rxn04385: L-threonine-O-3-phosphate carboxy-lyase | H+ + L-Threonine phosphate => CO2 + (R)-1-Aminopropan-2-yl phosphate | cytosol | 4.1.1.81 | - | -
rxn08194: cob(I)alamin adenosyltransferase | ATP + Cbl <=> Calomide + Triphosphate | cytosol | 2.5.1.17 | - | -
rxn03535: ATP:cob(I)yrinic acid-a,c-diamide Cobeta-adenosyltransferase | Triphosphate + Adenosyl cobyrinate diamide => ATP + Cob(I)yrinate diamide | cytosol | 2.5.1.17 | - | -
rxn05029: ATP:cobinamide Cobeta-adenosyltransferase | Triphosphate + Adenosyl cobinamide => ATP + Cobinamide | cytosol | 2.5.1.17 | - | -